Lysine biosynthesis in an organism or community that the file does not name
Subsystem of SRR9222422.asm1 (Gibbons-Lab/2021_microbiome_course_data), a genome-scale metabolic model of an organism or community that the file does not name. It holds 4 reactions and 5 genes.
The model file names no subsystems; reactions are grouped by the subsystem or pathway that their identifiers have in BiGG, VMH, KEGG or MetaCyc, so a group may be only a fragment of its pathway.

- 2,3-Dihydrodipicolinate + H+ + NADH => NAD+ + 2,3,4,5-Tetrahydrodipicolinate in the cytosol. Dihydrodipicolinate reductase (NADH) reversible (EC 1.3.1.26), encoded by k79_45_99.
- Acetyl-CoA + H2O + 2,3,4,5-Tetrahydrodipicolinate <=> CoA + N-Acetyl-L-2-amino-6-oxopimelate in the cytosol. L-2,3,4,5-tetrahydrodipicolinate N2-acetyltransferase (EC 2.3.1.-, 2.3.1.89), encoded by k79_45_100.
- L-Glutamate + N-Acetyl-L-2-amino-6-oxopimelate <=> 2-Oxoglutarate + N6-Acetyl-LL-2,6-diaminoheptanedioate in the cytosol. E N-acetyl-L,L-diaminopimelate aminotransferase (EC 2.6.1.-), encoded by k79_101_110.
- H2O + N6-Acetyl-LL-2,6-diaminoheptanedioate <=> LL-2,6-Diaminoheptanedioate + Acetate in the cytosol. N-acetyl-L,L-diaminopimelate deacetylase (EC 3.5.1.47), encoded by k79_31_62 or k79_46_3.

Genes: k79_101_110, k79_31_62, k79_46_3, k79_45_99, k79_45_100